One subsystem of Path2Models BMID000000141612, a genome-scale metabolic model of Sulfolobus solfataricus (strain ATCC 35092 / DSM 1617 / JCM 11322 / P2): 29 reactions and 30 genes.
The model assigns no subsystems; reactions are grouped by the KEGG pathway of their KEGG reaction, so a group may be only a fragment of its pathway. Arrows are two-way because the pipeline did not curate directions.

1. Bilirubin beta-diglucuronide glucuronosohydrolase, EC 1.-.-.-, 3.2.1.31
   bis(beta-glucosyluronate)bilirubin + 2 H2O + 3 AH2 <-> 2 D-glucopyranuronate + 3 an oxidized electron acceptor + D-Urobilinogen  (intracellular)
   Genes: SSO_RS14735 [SSO3036]

2. protoheme IX farnesyltransferase, EC 2.5.1.-
   H2O + heme b + Farnesyl diphosphate <-> diphosphate(3-) + ferroheme o  (intracellular)
   Genes: cyoE [SSO0656] or MetaCyc_GCH2_623_MONOMER

3. L-glutamate:tRNA(Glu) ligase (AMP-forming), EC 6.1.1.17, 6.1.1.24
   ATP + L-glutamate + tRNA(Glu) <-> diphosphate(3-) + AMP + L-glutamyl-tRNA(Glu)  (intracellular)
   Genes: SSO_RS00450 [SSO0093] or MetaCyc_GCH2_88_MONOMER

4. L-glutamate-semialdehyde: NADP+ oxidoreductase(L-glutamyl-tRNA(Glu)-forming), EC 1.2.1.70
   H(+) + NADPH + L-glutamyl-tRNA(Glu) <-> (S)-4-amino-5-oxopentanoic acid zwitterion + NADP(+) + tRNA(Glu)  (intracellular)
   Genes: SSO_RS00890 [SSO0180] or MetaCyc_GCH2_169_MONOMER

5. (S)-4-Amino-5-oxopentanoate 4,5-aminomutase, EC 5.4.3.8
   5-aminolevulinate <-> (S)-4-amino-5-oxopentanoic acid zwitterion  (intracellular)
   Genes: hemL [SSO0182] or MetaCyc_GCH2_171_MONOMER

6. porphobilinogen:(4-[2-carboxyethyl]-3-[carboxymethyl]pyrrol-2-yl)methyltransferase (hydrolysing), EC 2.5.1.61, 4.2.1.24, 4.3.1.8
   H2O + 4 porphobilinogen(1-) <-> 4 NH4(+) + preuroporphyrinogen(8-)  (intracellular)
   Genes: hemC [SSO0183]

7. Hydroxymethylbilane hydro-lyase(cyclizing), EC 4.2.1.75
   H2O + uroporphyrinogen III(8-) <-> preuroporphyrinogen(8-)  (intracellular)
   Genes: SSO_RS00910 [SSO0184]

8. 5-aminolevulinate hydro-lyase (adding 5-aminolevulinate and cyclizing; porphobilinogen-forming), EC 4.2.1.24
   H(+) + 2 H2O + porphobilinogen(1-) <-> 2 5-aminolevulinate  (intracellular)
   Genes: hemB [SSO0181] or MetaCyc_GCH2_170_MONOMER

9. S-adenosyl-L-methionine:cobalt-factor-II C20-methyltransferase, EC 2.1.1.151
   H(+) + S-adenosyl-L-homocysteine + cobalt-factor III <-> S-adenosyl-L-methionine + cobalt-sirohydrochlorin  (intracellular)
   Genes: SSO_RS11220 [SSO2301]

10. S-adenosyl-L-methionine:uroporphyrin-III C-methyltransferase, EC 2.1.1.107
   H(+) + 2 S-adenosyl-L-homocysteine + dihydrosirohydrochlorin <-> 2 S-adenosyl-L-methionine + uroporphyrinogen III(8-)  (intracellular)
   Genes: cobA [SSO2435] or cobA [SSO2908]

11. R05809, EC 2.1.1.131
   S-adenosyl-L-homocysteine + cobalt-precorrin 4 <-> S-adenosyl-L-methionine + cobalt-precorrin 3  (intracellular)
   Genes: SSO_RS11235 [SSO2306]

12. cobalt-precorrin-4 methyltransferase, EC 2.1.1.133
   H(+) + S-adenosyl-L-homocysteine + cobalt-precorrin 5 <-> S-adenosyl-L-methionine + cobalt-precorrin 4  (intracellular)
   Genes: cobM [SSO2299]

13. R07774, EC 2.1.1.-
   CO(2) + S-adenosyl-L-homocysteine + cobalt-precorrin-7 <-> S-adenosyl-L-methionine + cobalt-dihydro-precorrin 6  (intracellular)
   Genes: SSO_RS11205 [SSO2296]

14. S-adenosyl-L-methionine:precorrin-7 C15-methyltransferase (C-12-decarboxylating), EC 2.1.1.196
   H(+) + S-adenosyl-L-homocysteine + cobalt-precorrin-8X <-> S-adenosyl-L-methionine + cobalt-precorrin-7  (intracellular)
   Genes: cbiT [SSO2303]

15. S-adenosyl-L-methionine:precorrin-4 C20-methyltransferase, EC 2.1.1.130
   H(+) + precorrin-3A(7-) + S-adenosyl-L-homocysteine <-> S-adenosyl-L-methionine + dihydrosirohydrochlorin  (intracellular)
   Genes: SSO_RS11220 [SSO2301]

16. S-adenosyl-L-methionine:precorrin-3B C17-methyltransferase, EC 2.1.1.131
   2 H(+) + precorrin-4(8-) + S-adenosyl-L-homocysteine <-> precorrin-3B(7-) + S-adenosyl-L-methionine  (intracellular)
   Genes: SSO_RS11235 [SSO2306]

17. S-adenosyl-L-methionine:precorrin-4 C11 methyltransferase, EC 2.1.1.133
   H(+) + precorrin-5(8-) + S-adenosyl-L-homocysteine <-> precorrin-4(8-) + S-adenosyl-L-methionine  (intracellular)
   Genes: cobM [SSO2299]

18. S-adenosyl-L-methionine:cobalt-precorrin-5B (C1)-methyltransferase, EC 2.1.1.195
   2 H(+) + S-adenosyl-L-homocysteine + cobalt-precorrin-6A <-> S-adenosyl-L-methionine + Cobalt-precorrin 5B  (intracellular)
   Genes: cbiD [SSO2305]

19. cobalt-precorrin 5A acylhydrolase, EC 3.7.1.12
   H(+) + acetaldehyde + Cobalt-precorrin 5B <-> 2 H(+) + H2O + cobalt-precorrin 5  (intracellular)
   Genes: cbiG [SSO2297]

20. sirohydrochlorin cobalt-lyase, EC 4.99.1.3
   H(+) + cobalt-sirohydrochlorin <-> Co(2+) + sirohydrochlorin  (intracellular)
   Genes: SSO_RS02055 [SSO0410] or MetaCyc_GCH2_395_MONOMER

21. Precorrin 8X 11,12-methylmutase, EC 5.4.1.2
   H(+) + precorrin-8X(7-) <-> hydrogenobyrinate  (intracellular)
   Genes: SSO_RS11240 [SSO2308] or MetaCyc_GCH2_2149_MONOMER

22. R05224, EC 6.3.5.9
   2 H2O + 2 ATP + 2 L-glutamine zwitterion + hydrogenobyrinate <-> 2 H(+) + 2 ADP + 2 L-glutamate + 2 phosphate + hydrogenobyrinate a,c-diamide  (intracellular)
   Genes: SSO_RS02030 [SSO0404]

23. cobyrinate:L-glutamine amido-ligase (ADP-forming), EC 6.3.5.11
   2 H(+) + 2 ADP + 2 L-glutamate + 2 phosphate + cob(II)yrinic acid a,c diamide(4-) <-> cob(II)yrinate(6-) + 2 H2O + 2 ATP + 2 L-glutamine zwitterion  (intracellular)
   Genes: SSO_RS02030 [SSO0404]

24. R05814, EC 5.4.1.2
   cob(II)yrinate(6-) <-> cobalt-precorrin-8X  (intracellular)
   Genes: SSO_RS11240 [SSO2308]

25. R05225, EC 6.3.5.10
   4 H(+) + 4 ADP + adenosylcobyrate + 4 L-glutamate + 4 phosphate <-> adenosylcob(III)yrinate a,c-diamide + 4 H2O + 4 ATP + 4 L-glutamine zwitterion  (intracellular)
   Genes: SSO_RS15645 [SSO3233] or MetaCyc_GCH2_3017_MONOMER

26. R05223, EC 2.7.8.26
   H(+) + GMP(3-) + adenosylcobalamin <-> adenosylcobinamide-GDP + alpha-ribazole  (intracellular)
   Genes: cobS [SSO3234]

27. adenosylcobyric acid:(R)-1-aminopropan-2-ol ligase (ADP-forming), EC 6.3.1.10
   H(+) + adenosylcobinamide + ADP + phosphate <-> (2R)-2-hydroxypropylammonium + ATP + adenosylcobyrate  (intracellular)
   Genes: SSO_RS15655 [SSO3235]

28. adenosylcobyric acid:(R)-1-aminopropan-2-yl phosphate ligase, EC 6.3.1.10
   H(+) + ADP + adenosylcobinamide phosphate(1-) + phosphate <-> (R)-1-ammoniopropan-2-yl phosphate(1-) + ATP + adenosylcobyrate  (intracellular)
   Genes: SSO_RS15655 [SSO3235]

29. adenosylcobinamide amidohydrolase, EC 3.5.1.90
   H2O + adenosylcobinamide <-> (2R)-2-hydroxypropylammonium + adenosylcobyrate  (intracellular)
   Genes: SSO_RS15655 [SSO3235]

Subsystem: Porphyrin and chlorophyll metabolism